blankName (QuantitativeBiology/ai-hackathon-humangem): Arginine and proline metabolism
Organism: Homo sapiens
99 reactions and 58 genes.

reaction | equation | compartment | EC | gene rule | PMID
Carbamoyl-phosphate:L-ornithine carbamoyltransferase | citrulline + H+ + Pi <=> carbamoyl-phosphate + ornithine | mitochondria | 2.1.3.3 | OTC | 12788037, 893420
L-Ornithine:2-oxo-acid aminotransferase | AKG + ornithine <=> glutamate + L-glutamate 5-semialdehyde | mitochondria | 2.6.1.13 | OAT | 11465067, 3816496, 6819292
L-glutamate gamma-semialdehyde:NAD+ oxidoreductase | glutamate + 2 H+ + NADH <=> H2O + L-glutamate 5-semialdehyde + NAD+ | mitochondria | 1.5.1.12 | ALDH4A1 | 1286669, 2211729
MAR03820 | 1-pyrroline-5-carboxylate + H+ + H2O <=> L-glutamate 5-semialdehyde | mitochondria | 1.5.1.12 | ALDH4A1 | 1286669, 2211729, 8621661
ATP:L-glutamate 5-phosphotransferase | ATP + glutamate => ADP + glutamyl-5-phosphate | mitochondria | 2.7.2.11 | ALDH18A1 | 10736367, 8761662
L-glutamate-5-semialdehyde:NADP+ 5-oxidoreductase (phosphorylating) | glutamyl-5-phosphate + H+ + NADPH => L-glutamate 5-semialdehyde + NADP+ + Pi | mitochondria | 1.2.1.41 | ALDH18A1 | 10736367, 8761662
acetyl-CoA:L-glutamate N-acetyltransferase | acetyl-CoA + glutamate => CoA + H+ + N-acetyl-L-glutamate | mitochondria | - | NAGS | -
L-Arginine amidinohydrolase | arginine + H2O => ornithine + urea | cytosol | 3.5.3.1 | ARG1 | 12055339, 3583682, 743206, 9144563
L-ornithine carboxy-lyase (putrescine-forming) | H+ + ornithine => CO2 + putrescine | cytosol | 4.1.1.17 | ODC1 | 10623504, 15670771, 6853503, 8608396
S-adenosylmethioninamine:putrescine 3-aminopropyltransferase | putrescine + S-adenosylmethioninamine => 5-methylthioadenosine + H+ + spermidine | cytosol | 2.5.1.16 | SRM | 2730590, 3109311
S-methyl-5'-thioadenosine:phosphate S-methyl-5-thio-alpha-D-ribosyl-transferase | 5-methylthioadenosine + Pi => adenine + methylthioribose-1p | cytosol | 2.4.2.28 | MTAP | 1903946, 415762, 5378381, 7732755
S-adenosylmethioninamine:spermidine 3-aminopropyltransferase | S-adenosylmethioninamine + spermidine => 5-methylthioadenosine + H+ + spermine | cytosol | 2.5.1.16, 2.5.1.22 | SMS or SRM | 2730590, 3109311
MAR06929 | CoA + H+ + N1-acetylspermine <=> acetyl-CoA + spermine | cytosol | 2.3.1.57 | SAT1 or SAT2 | 10978316
MAR06938 | CoA + H+ + N1-acetylspermidine <=> acetyl-CoA + spermidine | cytosol | 2.3.1.57 | SAT1 or SAT2 | 10978316
MAR06940 | CoA + H+ + N8-acetylspermidine <=> acetyl-CoA + spermidine | cytosol | - | - | -
MAR06956 | CoA + H+ + N1,N12-diacetylspermine <=> acetyl-CoA + N1-acetylspermine | cytosol | - | - | -
MAR06960 | CoA + H+ + N1,N8-diacetylspermidine <=> acetyl-CoA + N1-acetylspermidine | cytosol | - | - | -
acetyl-CoA:putrescine N-acetyltransferase | acetyl-CoA + putrescine => CoA + H+ + N-acetylputrescine | cytosol | 2.3.1.57 | SAT1 or SAT2 | -
N-Acetylputrescine:oxygen oxidoreductase(deaminating)(flavin-containing) | H2O + N-acetylputrescine + O2 => H+ + H2O2 + N4-acetylaminobutanal + NH3 | cytosol | 1.4.3.4 | AOC1 or MAOB or AOC3 or AOC2 or MAOA | -
N4-Acetylaminobutanal:NAD+ oxidoreductase | H2O + N4-acetylaminobutanal + NAD+ => 4-acetamidobutanoate + 2 H+ + NADH | cytosol | 1.2.1.3 | ALDH3A2 or ALDH2 or ALDH1B1 or ALDH9A1 or ALDH7A1 | -
N1-acetylspermidine:oxygen oxidoreductase (3-acetamidopropanal-forming) | H2O + N1-acetylspermidine + O2 => acetamidopropanal + H2O2 + putrescine | cytosol | 1.5.3.13, 1.5.3.16 | SMOX or PAOX | 11454677, 9359869, 11454677, 9359869, 9359869, 11454677, 11454677, 9359869, 9359869, 11454677, 11454677, 9359869, 11454677, 9359869, 11454677, 9359869, 9359869, 11454677, 11454677, 9359869
Putrescine:oxygen oxidoreductase (deaminating) | H2O + O2 + putrescine => 4-aminobutanal + H+ + H2O2 + NH3 | cytosol | 1.4.3.22 | AOC1 or AOC2 | -
N1-acetylspermine:oxygen oxidoreductase (3-acetamidopropanal-forming) | H2O + N1-acetylspermine + O2 => acetamidopropanal + H2O2 + spermidine | cytosol | 1.5.3.13, 1.5.3.16 | SMOX or PAOX | 11454677, 9359869, 9359869, 11454677, 11454677, 9359869, 11454677, 9359869, 11454677, 9359869, 11454677, 9359869, 9359869, 11454677, 11454677, 9359869, 9359869, 11454677, 11454677, 9359869
MAR06941 | H2O + O2 + spermidine => H+ + H2O2 + NH3 + spermidine monoaldehyde 1 | cytosol | 1.4.3.6, 1.4.3.21, 1.4.3.22 | AOC1 or AOC3 or AOC2 | 10047787, 7040832
MAR06947 | H2O + O2 + spermidine monoaldehyde 1 => H+ + H2O2 + NH3 + spermidine dialdehyde | cytosol | 1.4.3.6, 1.4.3.21, 1.4.3.22 | AOC1 or AOC3 or AOC2 | 7040832, 10047787
MAR06953 | H2O + NAD+ + spermidine monoaldehyde 1 => 2 H+ + NADH + putreanine | cytosol | 1.2.1.- | FAR2 or ALDH8A1 or FAR1 | 7040832, 10047787
MAR06944 | H2O + O2 + spermidine => H+ + H2O2 + NH3 + spermidine monoaldehyde 2 | cytosol | 1.4.3.6, 1.4.3.21, 1.4.3.22 | AOC1 or AOC3 or AOC2 | 7040832, 10047787
MAR06950 | H2O + O2 + spermidine monoaldehyde 2 => H+ + H2O2 + NH3 + spermidine dialdehyde | cytosol | 1.4.3.6, 1.4.3.21, 1.4.3.22 | AOC1 or AOC3 or AOC2 | 10047787, 7040832
MAR06954 | H2O + NAD+ + spermidine monoaldehyde 2 => 2 H+ + isoputreanine + NADH | cytosol | 1.2.1.- | FAR2 or ALDH8A1 or FAR1 | 7040832, 10047787
spermidine:NAD+ oxidoreductase | dehydrospermidine + H+ + NADH <=> NAD+ + spermidine | cytosol | 2.5.1.46 | DHPS | 9188485, 9188485, 9188485, 9188485
MAR06967 | 1,3-diaminopropane + deoxyhypusine <=> lysine + spermidine | cytosol | 2.5.1.46 | DHPS | 9188485, 9188485, 9188485, 9188485
MAR06931 | H2O + O2 + spermine => H+ + H2O2 + NH3 + spermine monoaldehyde | cytosol | 1.4.3.6, 1.4.3.21, 1.4.3.22 | AOC1 or AOC3 or AOC2 | 7040832, 10047787
MAR06934 | H2O + O2 + spermine monoaldehyde => H+ + H2O2 + NH3 + spermine dialdehyde | cytosol | 1.4.3.6, 1.4.3.21, 1.4.3.22 | AOC1 or AOC3 or AOC2 | 10047787, 7040832
MAR06973 | 2 H+ + NADH + spermic acid 1 <=> H2O + NAD+ + spermine monoaldehyde | cytosol | 1.2.1.- | FAR2 or ALDH8A1 or FAR1 | 10047787, 7040832
N2-Acetyl-L-ornithine amidohydrolase | H2O + N-acetylornithine <=> acetate + ornithine | cytosol | 3.5.1.14 | ACY1 | -
L-Arginine iminohydrolase | arginine + H2O => citrulline + H+ + NH3 | cytosol | 3.5.3.6 | - | -
carbonate hydro-lyase (carbon-dioxide-forming) | CO2 + H2O <=> H+ + HCO3- | mitochondria | 4.2.1.1 | CA5B or CA5A | -
S-adenosyl-L-methionine carboxy-lyase [S-adenosyl 3-(methylsulfanyl)propylamine-forming] | H+ + SAM => CO2 + S-adenosylmethioninamine | cytosol | 4.1.1.50 | AMD1 | 1764068
L-arginine,NADPH:oxygen oxidoreductase (N-(omega)-hydroxyarginine-forming) | arginine + H+ + NADPH + O2 <=> H2O + N-(omega)-hydroxyarginine + NADP+ | cytosol | 1.14.13.39 | NOS2 or NOS1 or NOS3 | 11125020, 7515853
N-(omega)-Hydroxyarginine,NADPH:oxygen oxidoreductase (nitric-oxide-forming) | 2 N-(omega)-hydroxyarginine + NADPH + 2 O2 => 2 citrulline + H+ + 2 H2O + NADP+ + 2 NO | cytosol | 1.14.13.39 | NOS2 or NOS1 or NOS3 | -
L-arginine carboxy-lyase (agmatine-forming) | arginine + H+ => agmatine + CO2 | mitochondria | 4.1.1.19 | AZIN2 | 10800966, 14738999
Agmatine amidinohydrolase | agmatine + H2O => putrescine + urea | mitochondria | 3.5.3.11 | AGMAT | 11804860, 14648699
L-ornithine carboxy-lyase (putrescine-forming) | H+ + ornithine => CO2 + putrescine | extracellular | 4.1.1.17 | ODC1 | 10623504, 15670771, 6853503, 8608396
Putrescine:oxygen oxidoreductase (deaminating) | H2O + O2 + putrescine => 4-aminobutanal + H+ + H2O2 + NH3 | extracellular | 1.4.3.10, 1.4.3.6 | AOC1 or AOC3 or AOC2 | 12072962, 15795708, 17006978, 6403048
S-Adenosyl-L-methionine:guanidinoacetate N-methyltransferase | creatine + H+ + SAH <=> guanidinoacetate + SAM | cytosol | 2.1.1.2 | GAMT | 11165387, 12969151, 13192118, 15465786, 8547310
MAR06932 | H2O + O2 + spermine => H+ + H2O2 + NH3 + spermine monoaldehyde | extracellular | 1.4.3.6, 1.4.3.21, 1.4.3.22 | AOC1 or AOC3 or AOC2 | 7040832, 10047787
MAR06935 | H2O + O2 + spermine monoaldehyde => H+ + H2O2 + NH3 + spermine dialdehyde | extracellular | 1.4.3.6, 1.4.3.21, 1.4.3.22 | AOC1 or AOC3 or AOC2 | 10047787, 7040832
MAR06942 | H2O + O2 + spermidine => H+ + H2O2 + NH3 + spermidine monoaldehyde 1 | extracellular | 1.4.3.6, 1.4.3.21, 1.4.3.22 | AOC1 or AOC3 or AOC2 | 10047787, 7040832
MAR06948 | H2O + O2 + spermidine monoaldehyde 1 => H+ + H2O2 + NH3 + spermidine dialdehyde | extracellular | 1.4.3.6, 1.4.3.21, 1.4.3.22 | AOC1 or AOC3 or AOC2 | 7040832, 10047787
MAR06945 | H2O + O2 + spermidine => H+ + H2O2 + NH3 + spermidine monoaldehyde 2 | extracellular | 1.4.3.6, 1.4.3.21, 1.4.3.22 | AOC1 or AOC3 or AOC2 | 7040832, 10047787
MAR06951 | H2O + O2 + spermidine monoaldehyde 2 => H+ + H2O2 + NH3 + spermidine dialdehyde | extracellular | 1.4.3.6, 1.4.3.21, 1.4.3.22 | AOC1 or AOC3 or AOC2 | 10047787, 7040832
MAR06955 | 1-pyrroline + H2O <=> 4-aminobutanal | mitochondria | 2.6.1.82 | - | 7040832, 10047787
4-Aminobutyraldehyde:NAD+ oxidoreductase | 4-aminobutanal + H2O + NADP+ => 4-aminobutyrate + 2 H+ + NADPH | mitochondria | 1.2.1.3 | ALDH3A2 or ALDH2 or ALDH1B1 or ALDH9A1 or ALDH7A1 | 10467734, 11790142, 4817964, 8155713, 8645224, 8786138
MAR06957 | CoA + H+ + N1,N12-diacetylspermine <=> acetyl-CoA + N1-acetylspermine | peroxisome | - | - | -
MAR06930 | CoA + H+ + N1-acetylspermine <=> acetyl-CoA + spermine | peroxisome | 2.3.1.57 | SAT1 or SAT2 | 10978316
MAR06939 | CoA + H+ + N1-acetylspermidine <=> acetyl-CoA + spermidine | peroxisome | 2.3.1.57 | SAT1 or SAT2 | 10978316
MAR06943 | FAD + H2O + spermidine => FADH2 + H+ + NH3 + spermidine monoaldehyde 1 | peroxisome | 1.4.3.6, 1.4.3.21, 1.4.3.22 | AOC1 or AOC3 or AOC2 | 10047787, 7040832
MAR06949 | FAD + H2O + spermidine monoaldehyde 1 => FADH2 + H+ + NH3 + spermidine dialdehyde | peroxisome | 1.4.3.6, 1.4.3.21, 1.4.3.22 | AOC1 or AOC3 or AOC2 | 7040832, 10047787
MAR06946 | FAD + H2O + spermidine => FADH2 + H+ + NH3 + spermidine monoaldehyde 2 | peroxisome | 1.4.3.6, 1.4.3.21, 1.4.3.22 | AOC1 or AOC3 or AOC2 | 7040832, 10047787
MAR06952 | FAD + H2O + spermidine monoaldehyde 2 => FADH2 + H+ + NH3 + spermidine dialdehyde | peroxisome | 1.4.3.6, 1.4.3.21, 1.4.3.22 | AOC1 or AOC3 or AOC2 | 10047787, 7040832
MAR06933 | FAD + H2O + spermine => FADH2 + H+ + NH3 + spermine monoaldehyde | peroxisome | 1.4.3.6, 1.4.3.21, 1.4.3.22 | AOC1 or AOC3 or AOC2 | 7040832, 10047787
MAR06936 | FAD + H2O + spermine monoaldehyde => FADH2 + H+ + NH3 + spermine dialdehyde | peroxisome | 1.4.3.6, 1.4.3.21, 1.4.3.22 | AOC1 or AOC3 or AOC2 | 10047787, 7040832
N1-acetylspermine:oxygen oxidoreductase (3-acetamidopropanal-forming) | FAD + H2O + N1-acetylspermine => acetamidopropanal + FADH2 + spermidine | peroxisome | 1.5.3.13, 1.5.3.16 | SMOX or PAOX | 11454677, 9359869, 9359869, 11454677, 11454677, 9359869, 11454677, 9359869, 11454677, 9359869, 11454677, 9359869, 9359869, 11454677, 11454677, 9359869, 9359869, 11454677, 11454677, 9359869
MAR06963 | H2O + N1,N12-diacetylspermine + O2 => acetamidopropanal + H2O2 + N1-acetylspermidine | cytosol | 1.5.3.13, 1.5.3.16 | SMOX or PAOX | 11454677, 9359869, 9359869, 9359869, 11454677, 9359869, 11454677, 11454677, 9359869, 9359869, 11454677, 9359869, 11454677, 11454677, 9359869, 11454677, 9359869, 11454677, 9359869, 11454677
MAR06964 | FAD + H2O + N1,N12-diacetylspermine => acetamidopropanal + FADH2 + N1-acetylspermidine | peroxisome | 1.5.3.13, 1.5.3.16 | SMOX or PAOX | 11454677, 9359869, 9359869, 9359869, 11454677, 9359869, 11454677, 11454677, 9359869, 9359869, 11454677, 9359869, 11454677, 11454677, 9359869, 11454677, 9359869, 11454677, 9359869, 11454677
N1-acetylspermidine:oxygen oxidoreductase (3-acetamidopropanal-forming) | FAD + H2O + N1-acetylspermidine => acetamidopropanal + FADH2 + putrescine | peroxisome | 1.5.3.13, 1.5.3.16 | SMOX or PAOX | 11454677, 9359869, 11454677, 9359869, 9359869, 11454677, 11454677, 9359869, 9359869, 11454677, 11454677, 9359869, 11454677, 9359869, 11454677, 9359869, 9359869, 11454677, 11454677, 9359869
MAR06966 | 1,3-diaminopropane + 1-pyrroline <=> dehydrospermidine | cytosol | 2.5.1.46 | DHPS | 9188485, 9188485, 9188485, 9188485
L-Arginine amidinohydrolase | arginine + H2O => ornithine + urea | mitochondria | 3.5.3.1 | ARG2 | -
MAR08427 | ADP + creatine-phosphate + H+ <=> ATP + creatine | mitochondria | 2.7.3.2 | CKM or CKMT2 or CKB or CKMT1A or CKMT1B | -
MAR08431 | creatine-phosphate => creatinine + Pi | cytosol | - | - | -
MAR08432 | FAD + sarcosine + THF => 5,10-methylene-THF + FADH2 + glycine | mitochondria | 1.5.8.3 | SARDH | -
D-Proline:oxygen oxidoreductase | D-proline + O2 => 1-pyrroline-2-carboxylate + H+ + H2O2 | cytosol | 1.4.3.3 | DAO | -
2, 3-Diketo-5-Methylthio-1-Phosphopentane Degradation Reaction | 2,3-diketo-5-methylthiopentyl-1-phosphate + H2O + O2 => 4-methylthio-2-oxobutanoic acid + formate + 2 H+ + Pi | cytosol | - | - | 2543672
MAR08607 | 4-methylthio-2-oxobutanoic acid + glutamine + 2 H+ => glutamate + methionine | cytosol | - | - | -
D-Proline Oxidase, Perixosomal | FAD + D-proline => FADH2 + H+ + 1-pyrroline-2-carboxylate | peroxisome | 1.4.3.3 | DAO | 16141519
N4-Acetylaminobutanal:NAD+ Oxidoreductase, Mitochondrial | H2O + NAD+ + N4-acetylaminobutanal => 2 H+ + NADH + 4-acetamidobutanoate | mitochondria | 1.5.1.12 | ALDH2 or ALDH1B1 or ALDH4A1 | -
L-Proline, 2-Oxoglutarate:Oxygen Oxidoreductase (4-Hydroxylating), Endoplasmatic Reticulum | O2 + AKG + proline => CO2 + succinate + trans-4-hydroxy-L-proline | endoplasmic reticulum | 1.14.11.2 | (P4HA1 and P4HB) or (P4HA2 and P4HB) | 12714038, 2543975, 3034602
L-Arginine, NADPH:Oxygen Oxidoreductase (Nitric-Oxide-Forming) | arginine + 2 NADPH + 2 O2 => citrulline + 2 H2O + 2 NADP+ + NO | cytosol | 1.14.13.39 | NOS2 or NOS1 or NOS3 | 11125020, 7515853
L-Erythro-4-Hydroxyglutamate:2-Oxoglutarate Aminotransferase | AKG + L-erythro-4-hydroxyglutamate => glutamate + 4-hydroxy-2-oxoglutarate | cytosol | 2.6.1.1 | GOT1 | 13948827
MAR03819 | 1-pyrroline-5-carboxylate + H+ + H2O <=> L-glutamate 5-semialdehyde | cytosol | 1.5.1.12 | ALDH4A1 | -
L-Proline:NADP+ 5-oxidoreductase | 1-pyrroline-5-carboxylate + 2 H+ + NADPH => NADP+ + proline | cytosol | 1.5.1.2 | PYCR3 or PYCR2 | 12514185, 2722838, 3768405, 6250440
L-Proline,2-oxoglutarate:oxygen oxidoreductase (4-hydroxylating) | AKG + O2 + proline => CO2 + succinate + trans-4-hydroxy-L-proline | cytosol | 1.14.11.2 | P4HA2 or P4HA1 or P4HA3 | -
trans-4-Hydroxy-L-proline:NAD+ 5-oxidoreductase | NAD+ + trans-4-hydroxy-L-proline => 2 H+ + L-1-pyrroline-3-hydroxy-5-carboxylate + NADH | cytosol | 1.5.1.2 | PYCR3 or PYCR2 or PYCR1 | 12514185, 3768405, 6250440, 675382
trans-4-Hydroxy-L-proline:NADP+ 5-oxidoreductase | NADP+ + trans-4-hydroxy-L-proline => 2 H+ + L-1-pyrroline-3-hydroxy-5-carboxylate + NADPH | cytosol | 1.5.1.2 | PYCR3 or PYCR2 or PYCR1 | 12514185, 3768405, 6250440, 675382
L-proline:(acceptor) oxidoreductase | FAD + proline => 1-pyrroline-5-carboxylate + FADH2 + H+ | cytosol | 1.5.99.8 | PRODH2 | -
L-Proline:NAD+ 5-oxidoreductase | 1-pyrroline-5-carboxylate + 2 H+ + NADH => NAD+ + proline | cytosol | 1.5.1.2 | PYCR3 or PYCR2 | 12376638, 12514185, 16730026, 3768405, 6250440, 9003320
L-Proline:NAD+ 5-oxidoreductase | 1-pyrroline-5-carboxylate + 2 H+ + NADH => NAD+ + proline | mitochondria | 1.5.1.2 | PYCR2 or PYCR1 | -
L-Proline,2-oxoglutarate:oxygen oxidoreductase (4-hydroxylating) | AKG + O2 + proline => CO2 + succinate + trans-4-hydroxy-L-proline | mitochondria | 1.14.11.2 | P4HA2 or P4HA1 or P4HA3 | -
trans-4-Hydroxy-L-proline:NAD+ 5-oxidoreductase | NAD+ + trans-4-hydroxy-L-proline => 2 H+ + L-1-pyrroline-3-hydroxy-5-carboxylate + NADH | mitochondria | 1.5.1.2 | PYCR3 or PYCR2 or PYCR1 | 12514185, 3768405, 6250440, 675382
L-1-pyrroline-3-hydroxy-5-carboxylate:NAD+ oxidoreductase | 2 H2O + L-1-pyrroline-3-hydroxy-5-carboxylate + NAD+ => H+ + L-erythro-4-hydroxyglutamate + NADH | mitochondria | 1.5.1.12 | ALDH4A1 | 1286669, 15535970, 2211729
L-erythro-4-hydroxyglutamate:2-oxoglutarate aminotransferase | AKG + L-erythro-4-hydroxyglutamate => 4-hydroxy-2-oxoglutarate + glutamate | mitochondria | 2.6.1.1, 2.6.1.23 | GOT1 or GOT2 | -
4-hydroxy-2-oxoglutarate glyoxylate-lyase (pyruvate-forming) | 4-hydroxy-2-oxoglutarate => glyoxalate + pyruvate | mitochondria | 4.1.3.16 | HOGA1 | -
L-erythro-4-Hydroxyglutamate:NAD+ oxidoreductase | 2 H+ + L-erythro-4-hydroxyglutamate + NADH <=> H2O + L-4-hydroxyglutamate semialdehyde + NAD+ | mitochondria | 1.5.1.12 | ALDH4A1 | -
MAR08096 | H+ + H2O + L-1-pyrroline-3-hydroxy-5-carboxylate <=> L-4-hydroxyglutamate semialdehyde | mitochondria | 1.5.1.12 | ALDH4A1 | -
D-aspartate:2-oxoglutarate aminotransferase | L-erythro-4-hydroxyglutamate + OAA => 4-hydroxy-2-oxoglutarate + aspartate | mitochondria | 2.6.1.21 | GOT2 | -
L-1-pyrroline-3-hydroxy-5-carboxylate:NADP+ oxidoreductase | 2 H2O + L-1-pyrroline-3-hydroxy-5-carboxylate + NADP+ => H+ + L-erythro-4-hydroxyglutamate + NADPH | mitochondria | 1.5.1.12 | ALDH4A1 | 1286669, 2211729
trans-4-Hydroxy-L-proline:NADP+ 5-oxidoreductase | NADP+ + trans-4-hydroxy-L-proline => 2 H+ + L-1-pyrroline-3-hydroxy-5-carboxylate + NADPH | mitochondria | 1.5.1.2 | PYCR3 or PYCR2 or PYCR1 | 12514185, 3768405, 6250440, 675382
L-proline:(acceptor) oxidoreductase | FAD + proline => 1-pyrroline-5-carboxylate + FADH2 + H+ | mitochondria | 1.5.99.8 | PRODH or PRODH2 | 18506409
L-Proline:NADP+ 5-oxidoreductase | 1-pyrroline-5-carboxylate + 2 H+ + NADPH => NADP+ + proline | mitochondria | 1.5.1.2 | PYCR2 or PYCR1 | -